A KEGG organism pathway
Organism: Corvus cornix (hooded crow) (Eukaryotes > Animals > Birds > Passeriformes) (part 7 of 13)
Projected from a reference pathway through KEGG orthologs, so not all of it need apply to this organism.

Further reactions:
Oxaloacetate <=> L-Aspartate. L-Aspartate + 2-Oxoglutarate <=> Oxaloacetate + L-Glutamate (R00355, EC 2.6.1.1). Catalysed by aspartate aminotransferase, cytoplasmic: GOT1; aspartate aminotransferase, mitochondrial: GOT2.
Pyruvate <=> L-Alanine. L-Alanine + 2-Oxoglutarate <=> Pyruvate + L-Glutamate (R00258, EC 2.6.1.2). Catalysed by alanine transaminase: GPT2 (104687442).
Glycine <=> 5-Aminolevulinate. Succinyl-CoA + Glycine <=> 5-Aminolevulinate + CoA + CO2 (R00830, EC 2.3.1.37). Catalysed by 5-aminolevulinate synthase: ALAS1 (104683241), 120412225.
7,8-Dihydroneopterin 3'-triphosphate <=> 6-Carboxy-5,6,7,8-tetrahydropterin. 7,8-Dihydroneopterin 3'-triphosphate + H2O <=> 6-Carboxy-5,6,7,8-tetrahydropterin + Acetaldehyde + Triphosphate (R09959, EC 4.1.2.50). Catalysed by 6-pyruvoyltetrahydropterin/6-carboxytetrahydropterin synthase: PTS (104692182).
Acetate <=> Acetyl-CoA. ATP + Acetate + CoA <=> AMP + Diphosphate + Acetyl-CoA (R00235, EC 6.2.1.1). Catalysed by acetyl-CoA synthetase: 104685076, ACSS2 (104687776), ACSS1 (104696657).
L-Gulonate <=> L-Gulono-1,4-lactone. L-Gulono-1,4-lactone + H2O <=> L-Gulonate (R02933, EC 3.1.1.17). Catalysed by gluconolactonase: 104686023, 104686024.
2-Oxo-3-hydroxy-4-phosphobutanoate <=> O-Phospho-4-hydroxy-L-threonine. O-Phospho-4-hydroxy-L-threonine + 2-Oxoglutarate <=> 2-Oxo-3-hydroxy-4-phosphobutanoate + L-Glutamate (R05085, EC 2.6.1.52). Catalysed by phosphoserine aminotransferase: PSAT1.
Thiamin monophosphate <=> Thiamine. Thiamin monophosphate + H2O <=> Thiamine + Orthophosphate (R02135, EC 3.1.3.1, 3.1.3.2). Catalysed by alkaline phosphatase: 104688131, 104688132, ALPL; low molecular weight phosphotyrosine protein phosphatase: ACP1 (104694505).
Thiamine <=> Thiamin diphosphate. ATP + Thiamine <=> AMP + Thiamin diphosphate (R00619, EC 2.7.6.2). Catalysed by thiamine pyrophosphokinase: TPK1 (104689264).
L-Tryptophan <=> Tryptamine. L-Tryptophan <=> Tryptamine + CO2 (R00685, EC 4.1.1.105, 4.1.1.28). Catalysed by aromatic-L-amino-acid/L-tryptophan decarboxylase: DDC.
2-trans,6-trans-Farnesal <=> Farnesoic acid. 2-trans,6-trans-Farnesal + NAD+ + H2O <=> Farnesoic acid + NADH + H+ (R08146, EC 1.2.1.3). Catalysed by aldehyde dehydrogenase (NAD+): ALDH2, 104691019, 109145003.
Pregnenolone <=> Progesterone. Pregnenolone + NAD+ <=> Progesterone + NADH + H+ (R02216, EC 1.1.1.145, 5.3.3.1). Catalysed by 3beta-hydroxy-Delta5-steroid dehydrogenase / steroid Delta-isomerase: 104687106.
Urate <=> 5-Hydroxyisourate. Urate + Oxygen + H2O <=> 5-Hydroxyisourate + Hydrogen peroxide (R02106, EC 1.7.3.3). Catalysed by urate oxidase: 104695300.
5-Hydroxyisourate <=> 5-Hydroxy-2-oxo-4-ureido-2,5-dihydro-1H-imidazole-5-carboxylate. 5-Hydroxyisourate + H2O <=> 5-Hydroxy-2-oxo-4-ureido-2,5-dihydro-1H-imidazole-5-carboxylate (R06601, EC 3.5.2.17). Catalysed by 5-hydroxyisourate hydrolase: 104691858.
L-Threonine <=> 2-Oxobutanoate. L-Threonine <=> 2-Oxobutanoate + Ammonia (R00996, EC 4.3.1.19). Catalysed by threonine dehydratase: 104690224; L-serine/L-threonine ammonia-lyase: SDSL.
L-Cystathionine <=> L-Cysteine. L-Cystathionine + H2O <=> L-Cysteine + Ammonia + 2-Oxobutanoate (R01001, EC 4.4.1.1). Catalysed by cystathionine gamma-lyase: CTH (104695486).
7,8-Dihydroneopterin 3'-triphosphate <=> 6-Pyruvoyltetrahydropterin. 7,8-Dihydroneopterin 3'-triphosphate <=> 6-Pyruvoyltetrahydropterin + Triphosphate (R04286, EC 4.2.3.12). Catalysed by 6-pyruvoyltetrahydropterin/6-carboxytetrahydropterin synthase: PTS.
L-Tyrosine <=> Tyramine. L-Tyrosine <=> Tyramine + CO2 (R00736, EC 4.1.1.28). Catalysed by aromatic-L-amino-acid/L-tryptophan decarboxylase: DDC.
Ammonia <=> L-Glutamine. ATP + L-Glutamate + Ammonia <=> ADP + Orthophosphate + L-Glutamine (R00253, EC 6.3.1.2). Catalysed by glutamine synthetase: 104688229, GLUL (104695478).
(2R)-3-Sulfolactate <=> 3-Sulfopyruvate. (2R)-3-Sulfolactate + NAD+ <=> 3-Sulfopyruvate + NADH + H+ (R07136, EC 1.1.1.37). Catalysed by malate dehydrogenase: MDH1; malate dehydrogenase: MDH2.
N-Acetylornithine <=> L-Ornithine. N-Acetylornithine + H2O <=> Acetate + L-Ornithine (R00669, EC 3.5.1.14). Catalysed by aminoacylase: ACY1 (104683245).
L-Aspartate <=> beta-Alanine. L-Aspartate <=> beta-Alanine + CO2 (R00489, EC 4.1.1.11, 4.1.1.15). Catalysed by glutamate decarboxylase: GAD2, GAD1; sulfinoalanine decarboxylase / aspartate 1-decarboxylase: GADL1 (104689041).
Acetoacetate <=> (R)-3-Hydroxybutanoate. (R)-3-Hydroxybutanoate + NAD+ <=> Acetoacetate + NADH + H+ (R01361, EC 1.1.1.30). Catalysed by 3-hydroxybutyrate dehydrogenase: BDH1 (104693476), 104693502.
Spermine <=> 3-Aminopropanal. Spermine + Oxygen + H2O <=> Spermidine + 3-Aminopropanal + Hydrogen peroxide (R09076, EC 1.5.3.16). Catalysed by spermine oxidase: SMOX (104690827).
3-Aminopropanal <=> beta-Alanine. 3-Aminopropanal + NAD+ + H2O <=> beta-Alanine + NADH + H+ (R00904, EC 1.2.1.3, 1.2.1.5). Catalysed by aldehyde dehydrogenase (NAD+): ALDH2, 104691019, 109145003; aldehyde dehydrogenase (NAD(P)+): 104692991, 120409613; aldehyde dehydrogenase family 9 member A1: ALDH9A1; aldehyde dehydrogenase family 7 member A1: ALDH7A1.
dTDP-glucose <=> dTDP-4-oxo-6-deoxy-D-glucose. dTDP-glucose <=> dTDP-4-oxo-6-deoxy-D-glucose + H2O (R06513, EC 4.2.1.46). Catalysed by dTDP-glucose 4,6-dehydratase: TGDS (104685964).
N-Acetyl-alpha-D-galactosamine 1-phosphate <=> UDP-N-acetyl-D-galactosamine. UTP + N-Acetyl-alpha-D-galactosamine 1-phosphate <=> Diphosphate + UDP-N-acetyl-D-galactosamine (R10183, EC 2.7.7.83). Catalysed by UDP-N-acetylglucosamine/UDP-N-acetylgalactosamine diphosphorylase: UAP1.
Progesterone <=> 11-Deoxycorticosterone. Progesterone + [Reduced NADPH---hemoprotein reductase] + Oxygen <=> 11-Deoxycorticosterone + [Oxidized NADPH---hemoprotein reductase] + H2O (R02213, EC 1.14.14.16). Catalysed by steroid 21-monooxygenase: 104683162.
Glycerone <=> Glycerone phosphate. ATP + Glycerone <=> ADP + Glycerone phosphate (R01011, EC 2.7.1.29). Catalysed by triose/dihydroxyacetone kinase / FAD-AMP lyase (cyclizing): TKFC (104684142).
(S)-Malate <=> Pyruvate + CO2. (S)-Malate + NADP+ <=> Pyruvate + CO2 + NADPH + H+ (R00216, EC 1.1.1.40). Catalysed by malate dehydrogenase (oxaloacetate-decarboxylating)(NADP+): ME3 (104690315), ME1 (104692636).
Sulfate <=> Adenylyl sulfate. ATP + Sulfate <=> Diphosphate + Adenylyl sulfate (R00529, EC 2.7.7.4). Catalysed by 3'-phosphoadenosine 5'-phosphosulfate synthase: PAPSS2 (104695074), PAPSS1 (104697117).
Adenylyl sulfate <=> 3'-Phosphoadenylyl sulfate. ATP + Adenylyl sulfate <=> ADP + 3'-Phosphoadenylyl sulfate (R00509, EC 2.7.1.25). Catalysed by 3'-phosphoadenosine 5'-phosphosulfate synthase: PAPSS2, PAPSS1.
D-Galactose <=> alpha-D-Galactose (R10619, EC 5.1.3.3). Catalysed by aldose 1-epimerase: GALM (104696637).
2,5-Dioxopentanoate <=> 2-Oxoglutarate. 2,5-Dioxopentanoate + NADP+ + H2O <=> 2-Oxoglutarate + NADPH + H+ (R00264, EC 1.2.1.3). Catalysed by aldehyde dehydrogenase (NAD+): ALDH2, 104691019, 109145003.
Phenylpyruvate <=> L-Phenylalanine. L-Phenylalanine + 2-Oxoglutarate <=> Phenylpyruvate + L-Glutamate (R00694, EC 2.6.1.1, 2.6.1.5). Catalysed by tyrosine aminotransferase: TAT; aspartate aminotransferase, cytoplasmic: GOT1; aspartate aminotransferase, mitochondrial: GOT2.
Vitamin D3 <=> Calcidiol. Calcidiol + [Oxidized NADPH---hemoprotein reductase] + H2O <=> Vitamin D3 + [Reduced NADPH---hemoprotein reductase] + Oxygen (R03611, EC 1.14.14.24). Catalysed by vitamin D 25-hydroxylase: CYP2R1 (104683405).
D-Mannose 6-phosphate <=> 3-Deoxy-D-glycero-D-galacto-non-2-ulopyranosonate 9-phosphate. Phosphoenolpyruvate + D-Mannose 6-phosphate + H2O <=> 3-Deoxy-D-glycero-D-galacto-non-2-ulopyranosonate 9-phosphate + Orthophosphate (R11439, EC 2.5.1.132). Catalysed by sialic acid synthase: NANS.
3-Deoxy-D-glycero-D-galacto-non-2-ulopyranosonate <=> CMP-3-deoxy-D-glycero-D-galacto-non-2-ulopyranosonate. CTP + 3-Deoxy-D-glycero-D-galacto-non-2-ulopyranosonate <=> Diphosphate + CMP-3-deoxy-D-glycero-D-galacto-non-2-ulopyranosonate (R11441, EC 2.7.7.92). Catalysed by N-acylneuraminate/3-deoxy-D-glycero-D-galacto-nononate cytidylyltransferase: CMAS.
UDP-glucuronate <=> UDP-D-xylose. UDP-glucuronate <=> UDP-D-xylose + CO2 (R01384, EC 4.1.1.35). Catalysed by UDP-glucuronate decarboxylase: UXS1 (104686086).
myo-Inositol <=> D-Glucuronate. myo-Inositol + Oxygen <=> D-Glucuronate + H2O (R01184, EC 1.13.99.1). Catalysed by inositol oxygenase: MIOX (120411863).
L-Ornithine <=> Putrescine. L-Ornithine <=> Putrescine + CO2 (R00670, EC 4.1.1.17). Catalysed by ornithine decarboxylase: ODC1 (104685442).
Lc3Cer <=> Paragloboside. UDP-D-galactose + Lc3Cer <=> UDP + Paragloboside (R05977, EC 2.4.1.275, 2.4.1.-). Catalysed by beta-1,4-galactosyltransferase 1: B4GALT1; beta-1,4-galactosyltransferase 2: B4GALT2; beta-1,4-galactosyltransferase 3: B4GALT3; beta-1,4-galactosyltransferase 4: B4GALT4 (104687053).
Hexadecanoic acid <=> Palmitoyl-CoA. ATP + Hexadecanoic acid + CoA <=> AMP + Palmitoyl-CoA + Diphosphate (R01280, EC 6.2.1.3). Catalysed by long-chain-fatty-acid---CoA ligase: ACSL1 (104690578), ACSL3 (104693027), ACSL4 (104694456), ACSL5 (104695262), ACSL6 (104697986); long-chain-fatty-acid---CoA ligase: ACSBG2 (104697028), ACSBG1 (104697464).
Ubiquinone + NADH + H+ => Ubiquinol + NAD+. Ubiquinone + NADH + H+ + 4 H+ <=> Ubiquinol + NAD+ + 4 H+ (R11945, EC 7.1.1.2). Catalysed by NADH-ubiquinone oxidoreductase chain 1: ND1 (71712370); NADH-ubiquinone oxidoreductase chain 2: ND2 (71712374); NADH-ubiquinone oxidoreductase chain 3: ND3 (71712352); NADH-ubiquinone oxidoreductase chain 4: ND4 (71712355); NADH-ubiquinone oxidoreductase chain 4L: ND4L (71712354); NADH-ubiquinone oxidoreductase chain 5: ND5 (71712359); NADH-ubiquinone oxidoreductase chain 6: ND6 (71712363); NADH dehydrogenase (ubiquinone) Fe-S protein 1: NDUFS1 (104693806); NADH dehydrogenase (ubiquinone) Fe-S protein 3: NDUFS3 (104688119); NADH dehydrogenase (ubiquinone) Fe-S protein 7: NDUFS7 (104697065); NADH dehydrogenase (ubiquinone) Fe-S protein 8: NDUFS8 (120410143); NADH dehydrogenase (ubiquinone) flavoprotein 1: NDUFV1 (104692994); NADH dehydrogenase (ubiquinone) flavoprotein 2: NDUFV2 (104687284).
Ubiquinone + Succinate <=> Ubiquinol + Fumarate (R13223, EC 1.3.5.1). Catalysed by succinate dehydrogenase (ubiquinone) flavoprotein subunit: SDHA.
D-Ribose 5-phosphate <=> 5-Phospho-alpha-D-ribose 1-diphosphate. ATP + D-Ribose 5-phosphate <=> AMP + 5-Phospho-alpha-D-ribose 1-diphosphate (R01049, EC 2.7.6.1). Catalysed by ribose-phosphate pyrophosphokinase: PRPS2 (104686148), PRPS1 (104691734).
(Glc)3 (GlcNAc)2 (Man)9 (PP-Dol)1 + Protein asparagine <=> Dolichyl diphosphate + (Glc)3 (GlcNAc)2 (Man)9 (Asn)1. Protein asparagine + G00008 <=> Dolichyl diphosphate + G00009 (R05976, EC 2.4.99.18). Catalysed by dolichyl-diphosphooligosaccharide---protein glycosyltransferase: STT3B (104689039), STT3A (104692142); dolichyl-diphosphooligosaccharide---protein glycosyltransferase subunit 1 (ribophorin I): RPN1 (104683471); dolichyl-diphosphooligosaccharide---protein glycosyltransferase subunit 2 (ribophorin II): RPN2 (104687883); dolichyl-diphosphooligosaccharide---protein glycosyltransferase subunit DAD1/OST2: DAD1 (120411337); dolichyl-diphosphooligosaccharide---protein glycosyltransferase subunit DDOST/WBP1: DDOST (104698593).
ADP + Orthophosphate <=> ATP + H2O. ATP + H2O <=> ADP + Orthophosphate (R00086, EC 3.6.1.15, 3.6.1.5, 3.6.1.-). Catalysed by adenosinetriphosphatase: ENTPD2 (104688198); apyrase: 104688209, 104688210, 104688423, ENTPD3 (104689029), ENTPD1 (104696030); nucleoside-triphosphatase: NTPCR (104684449).
Malonyl-[acyl-carrier protein] + Hexadecanoyl-[acp] <=> 3-Oxostearoyl-[acp]. Hexadecanoyl-[acp] + Malonyl-[acyl-carrier protein] <=> 3-Oxostearoyl-[acp] + Acyl-carrier protein + CO2 (R07762, EC 2.3.1.179, 2.3.1.199). Catalysed by 3-oxoacyl-[acyl-carrier-protein] synthase II: OXSM; elongation of very long chain fatty acids protein 6: ELOVL6 (104697131), 104697939.
Octanoyl-[acp] <=> Octanoic acid. Octanoyl-[acp] + H2O <=> Acyl-carrier protein + Octanoic acid (R08157, EC 3.1.2.21). Catalysed by medium-chain acyl-[acyl-carrier-protein] hydrolase: OLAH.
Decanoyl-[acp] <=> Decanoic acid. Decanoyl-[acp] + H2O <=> Acyl-carrier protein + Decanoic acid (R08158, EC 3.1.2.21). Catalysed by medium-chain acyl-[acyl-carrier-protein] hydrolase: OLAH.
Tetradecanoyl-[acp] <=> Tetradecanoic acid. Tetradecanoyl-[acp] + H2O <=> Acyl-carrier protein + Tetradecanoic acid (R08159, EC 3.1.2.14). Catalysed by fatty acid synthase, animal type: FASN.
Hexadecanoyl-[acp] <=> Hexadecanoic acid. Hexadecanoyl-[acp] + H2O <=> Acyl-carrier protein + Hexadecanoic acid (R01706, EC 2.3.1.85). Catalysed by fatty acid synthase, animal type: FASN.
Hexadecanoic acid <=> Palmitoyl-CoA. Palmitoyl-CoA + H2O <=> CoA + Hexadecanoic acid (R01274, EC 3.1.2.2). Catalysed by acyl-coenzyme A thioesterase 1/2/4: 104683234, 104683240, 109143406; acyl-coenzyme A thioesterase 7: ACOT7 (104693276).
Links Retinyl palmitate and Hexadecanoic acid + Retinol. Retinyl palmitate + H2O <=> Retinol + Hexadecanoic acid (R02368, EC 3.1.1.-). Catalysed by patatin-like phospholipase domain-containing protein 4: PNPLA4 (104686137).
Retinol <=> Retinal. Retinol + NAD+ <=> Retinal + NADH + H+ (R02124, EC 1.1.1.1, 1.1.1.105). Catalysed by S-(hydroxymethyl)glutathione dehydrogenase / alcohol dehydrogenase: 104697283; alcohol dehydrogenase 1/7: 104697080, 104697081; all-trans-retinol dehydrogenase (NAD+): 104690373, SDR16C5 (104690375); dehydrogenase/reductase SDR family member 7C: DHRS7C (104695642).
Retinal <=> beta-Carotene. beta-Carotene + Oxygen <=> 2 Retinal (R00032, EC 1.13.11.63). Catalysed by beta-carotene 15,15'-dioxygenase: BCO1 (104691821).
Retinal <=> Retinoate. Retinal + NAD+ + H2O <=> Retinoate + NADH + H+ (R02123, EC 1.2.1.36). Catalysed by retinal dehydrogenase: ALDH1A2 (104683830), ALDH1A3 (104683903), ALDH1A1 (104685243).
Retinoate <=> all-trans-4-Hydroxyretinoic acid. Retinoate + [Reduced NADPH---hemoprotein reductase] + Oxygen <=> all-trans-4-Hydroxyretinoic acid + [Oxidized NADPH---hemoprotein reductase] + H2O (R08392, EC 1.14.14.1, 1.14.14.-). Catalysed by cytochrome P450 family 2 subfamily C: 104695623, 104697085; cytochrome P450 family 2 subfamily W1: 104684832; cytochrome P450 family 3 subfamily A: 104684806, 104684807; cytochrome P450 family 26 subfamily A: CYP26A1 (104697916); cytochrome P450 family 26 subfamily B: CYP26B1 (104697667); cytochrome P450 family 26 subfamily C: CYP26C1 (104697915).
Retinal <=> Retinoate. Retinal + Oxygen + H2O <=> Retinoate + Hydrogen peroxide (R02125, EC 1.2.3.1). Catalysed by aldehyde oxidase: AOX1 (104693769).
Links Retinyl ester and 11-cis-Retinol. Retinyl ester + H2O <=> 11-cis-Retinol + Fatty acid (R08388, EC 3.1.1.64). Catalysed by retinoid isomerohydrolase / lutein isomerase: RPE65 (104695122).
11-cis-Retinol <=> 11-cis-Retinyl palmitate. Palmitoylphosphatidylcholine + 11-cis-Retinol <=> 11-cis-Retinyl palmitate + 2-Acyl-sn-glycero-3-phosphocholine (R08389, EC 2.3.1.135). Catalysed by phosphatidylcholine-retinol O-acyltransferase: LRAT (120409867).
Retinol <=> Retinal. Retinol + NADP+ <=> Retinal + NADPH + H+ (R08379, EC 1.1.1.300, 1.1.1.-). Catalysed by short-chain dehydrogenase/reductase 3: DHRS3 (104693251); retinol dehydrogenase 8: 104695345, RDH8 (104697790); retinol dehydrogenase 10: RDH10 (104692914); retinol dehydrogenase 12: 104688342.
Links Retinol and Retinyl ester. Phosphatidylcholine + Retinol <=> 2-Acyl-sn-glycero-3-phosphocholine + Retinyl ester (R08387, EC 2.3.1.135). Catalysed by phosphatidylcholine-retinol O-acyltransferase: LRAT.
CoA <=> Acyl-carrier protein. CoA + Apo-[acyl-carrier protein] <=> Adenosine 3',5'-bisphosphate + Acyl-carrier protein (R01625, EC 2.7.8.-). Catalysed by 4'-phosphopantetheinyl transferase: AASDHPPT (104690052).
Pantetheine 4'-phosphate <=> Dephospho-CoA. Dephospho-CoA + H2O <=> Pantetheine 4'-phosphate + AMP (R03036, EC 3.6.1.9). Catalysed by ectonucleotide pyrophosphatase/phosphodiesterase family member 1/3: 104690600, 104690606.
Acetyl-CoA <=> Malonyl-CoA. Malonyl-CoA <=> Acetyl-CoA + CO2 (R00233, EC 4.1.1.9). Catalysed by malonyl-CoA decarboxylase: MLYCD (104691900).
Malonyl-CoA <=> Very-long-chain 3-oxoacyl-CoA. Very-long-chain acyl-CoA + Malonyl-CoA <=> Very-long-chain 3-oxoacyl-CoA + CO2 + CoA (R10825, EC 2.3.1.199). Catalysed by elongation of very long chain fatty acids protein 6: ELOVL6, 104697939; elongation of very long chain fatty acids protein 2: ELOVL2 (104691457); elongation of very long chain fatty acids protein 5: ELOVL5 (104693518); elongation of very long chain fatty acids protein 1: ELOVL1 (104695272); elongation of very long chain fatty acids protein 4: ELOVL4 (104692774), 104696121; elongation of very long chain fatty acids protein 7: ELOVL7 (104686686).
Acetoacetyl-CoA <=> Acetoacetate. Succinyl-CoA + Acetoacetate <=> Succinate + Acetoacetyl-CoA (R00410, EC 2.8.3.5). Catalysed by 3-oxoacid CoA-transferase: OXCT1 (104686630).
Acetoacetyl-CoA <=> Acetoacetate. ATP + Acetoacetate + CoA <=> AMP + Diphosphate + Acetoacetyl-CoA (R01357, EC 6.2.1.16). Catalysed by acetoacetyl-CoA synthetase: AACS (104688739).
Cholesterol <=> Cholesterol sulfate. Cholesterol + Sulfate <=> Cholesterol sulfate + H2O (R08941, EC 3.1.6.2). Catalysed by steryl-sulfatase: STS (104686135).
3alpha,7alpha-Dihydroxy-5beta-cholestane <=> 3alpha,7alpha,12alpha-Trihydroxy-5beta-cholestane. 3alpha,7alpha-Dihydroxy-5beta-cholestane + [Reduced NADPH---hemoprotein reductase] + Oxygen <=> 3alpha,7alpha,12alpha-Trihydroxy-5beta-cholestane + [Oxidized NADPH---hemoprotein reductase] + H2O (R07204, EC 1.14.14.139). Catalysed by sterol 12-alpha-hydroxylase: CYP8B1.
Episterol <=> 5,7,24(28)-Ergostatrienol. Episterol + 2 Ferrocytochrome b5 + Oxygen + 2 H+ <=> 5,7,24(28)-Ergostatrienol + 2 Ferricytochrome b5 + 2 H2O (R07505). Catalysed by Delta7-sterol 5-desaturase: SC5D.
24-Methylenecholesterol <=> 24-epi-Campesterol. 24-Methylenecholesterol + NADPH + H+ <=> 24-epi-Campesterol + NADP+ (R11096, EC 1.3.1.-). Catalysed by Delta24-sterol reductase: DHCR24.
beta-Alanine <=> beta-Alanyl-L-lysine. ATP + L-Lysine + beta-Alanine <=> ADP + Orthophosphate + beta-Alanyl-L-lysine (R00910, EC 6.3.2.11). Catalysed by carnosine synthase: CARNS1 (120410069).
beta-Alanine <=> Carnosine. ATP + L-Histidine + beta-Alanine <=> ADP + Orthophosphate + Carnosine (R01164, EC 6.3.2.11). Catalysed by carnosine synthase: CARNS1.
Carnosine <=> beta-Alanyl-N(pi)-methyl-L-histidine. S-Adenosyl-L-methionine + Carnosine <=> S-Adenosyl-L-homocysteine + beta-Alanyl-N(pi)-methyl-L-histidine (R02144, EC 2.1.1.22). Catalysed by carnosine N-methyltransferase: CARNMT1 (104685240); carnosine N-methyltransferase: 104694220.
beta-Alanine <=> Carnosine. Carnosine + H2O <=> beta-Alanine + L-Histidine (R01166, EC 3.4.13.18, 3.4.13.20). Catalysed by beta-Ala-His dipeptidase: CNDP1 (104685799); cytosolic nonspecific dipeptidase: CNDP2 (104685798).
beta-Alanine + N(pi)-Methyl-L-histidine <=> beta-Alanyl-N(pi)-methyl-L-histidine. ATP + N(pi)-Methyl-L-histidine + beta-Alanine <=> ADP + Orthophosphate + beta-Alanyl-N(pi)-methyl-L-histidine (R03286, EC 6.3.2.11). Catalysed by carnosine synthase: CARNS1.
beta-Alanine + N(pi)-Methyl-L-histidine <=> beta-Alanyl-N(pi)-methyl-L-histidine. beta-Alanyl-N(pi)-methyl-L-histidine + H2O <=> beta-Alanine + N(pi)-Methyl-L-histidine (R03288, EC 3.4.13.20). Catalysed by beta-Ala-His dipeptidase: CNDP1.
3-Oxopropanoate <=> beta-Alanine. beta-Alanine + 2-Oxoglutarate <=> 3-Oxopropanoate + L-Glutamate (R00908, EC 2.6.1.19). Catalysed by 4-aminobutyrate aminotransferase / (S)-3-amino-2-methylpropionate transaminase: ABAT.
Propanoyl-CoA <=> (S)-Methylmalonyl-CoA. (S)-Methylmalonyl-CoA <=> Propanoyl-CoA + CO2 (R00923, EC 4.1.1.-). Catalysed by ethylmalonyl-CoA/methylmalonyl-CoA decarboxylase: ECHDC1 (104690802).
Methylmalonate <=> (R)-Methylmalonyl-CoA. Methylmalonate + CoA + ATP <=> (R)-Methylmalonyl-CoA + AMP + Diphosphate (R03383, EC 6.2.1.-). Catalysed by malonyl-CoA/methylmalonyl-CoA synthetase: ACSF3 (104691853).
Propanoyl-CoA <=> 2-Methylacetoacetyl-CoA. Propanoyl-CoA + Acetyl-CoA <=> CoA + 2-Methylacetoacetyl-CoA (R00927, EC 2.3.1.16). Catalysed by acetyl-CoA acyltransferase 2: ACAA2; acetyl-CoA acyltransferase: HADHB; acetyl-CoA acyltransferase 1: ACAA1.
Propanoyl-CoA <=> Enzyme N6-(S-propyldihydrolipoyl)lysine. Propanoyl-CoA + Enzyme N6-(dihydrolipoyl)lysine <=> CoA + Enzyme N6-(S-propyldihydrolipoyl)lysine (R10998, EC 2.3.1.168). Catalysed by 2-oxoisovalerate dehydrogenase E2 component (dihydrolipoyl transacylase): DBT.
L-Glutamate <=> L-Glutamine. L-Glutamine + H2O <=> L-Glutamate + Ammonia (R00256, EC 3.5.1.2, 6.3.5.5). Catalysed by glutaminase: GLS (104693737); carbamoyl-phosphate synthase / aspartate carbamoyltransferase / dihydroorotase: CAD.
2-Oxoglutaramate <=> 2-Oxoglutarate. 2-Oxoglutaramate + H2O <=> 2-Oxoglutarate + Ammonia (R00269, EC 3.5.1.3). Catalysed by omega-amidase: NIT2 (104687028).
2-Oxoglutarate <=> L-Glutamate. L-Glutamate + NAD+ + H2O <=> 2-Oxoglutarate + Ammonia + NADH + H+ (R00243, EC 1.4.1.3). Catalysed by glutamate dehydrogenase (NAD(P)+): GLUD1.
Glycine + 2-Oxoglutarate <=> Glyoxylate + L-Glutamate. Glycine + H2O + Oxygen <=> Glyoxylate + Ammonia + Hydrogen peroxide (R00366, EC 1.4.3.3). Catalysed by D-amino-acid oxidase: DAO (104688662).
Glyoxylate <=> Glycolate. Glycolate + NADP+ <=> Glyoxylate + NADPH + H+ (R00465, EC 1.1.1.79). Catalysed by glyoxylate/hydroxypyruvate reductase: GRHPR.
Glyoxylate <=> (4R)-4-Hydroxy-2-oxoglutarate. (4R)-4-Hydroxy-2-oxoglutarate <=> Pyruvate + Glyoxylate (R00471, EC 4.1.3.16). Catalysed by 4-hydroxy-2-oxoglutarate aldolase: HOGA1 (104695887).
(4R)-4-Hydroxy-2-oxoglutarate <=> L-erythro-4-Hydroxyglutamate. L-erythro-4-Hydroxyglutamate + 2-Oxoglutarate <=> (4R)-4-Hydroxy-2-oxoglutarate + L-Glutamate (R05052, EC 2.6.1.1). Catalysed by aspartate aminotransferase, cytoplasmic: GOT1; aspartate aminotransferase, mitochondrial: GOT2.
Pyridoxine <=> Pyridoxine phosphate. ATP + Pyridoxine <=> ADP + Pyridoxine phosphate (R01909, EC 2.7.1.35). Catalysed by pyridoxine kinase: PDXK (104686359).
Pyridoxine <=> Pyridoxine phosphate. Pyridoxine + Orthophosphate <=> Pyridoxine phosphate + H2O (R01911, EC 3.1.3.74). Catalysed by pyridoxal phosphatase: PDXP (104696513); pyridoxal phosphate phosphatase PHOSPHO2: PHOSPHO2 (104693891).
Hydroxypyruvate <=> 2-Hydroxy-3-oxopropanoate (R01394, EC 5.3.1.22). Catalysed by hydroxypyruvate isomerase: HYI (104695269).
Glycine <=> L-2-Amino-3-oxobutanoic acid. Acetyl-CoA + Glycine <=> CoA + L-2-Amino-3-oxobutanoic acid (R00371, EC 2.3.1.29). Catalysed by glycine C-acetyltransferase: GCAT (104696518).
Glycine <=> L-Threonine. L-Threonine <=> Glycine + Acetaldehyde (R00751, EC 4.1.2.48). Catalysed by threonine aldolase: 104698202.
L-Aspartate <=> N-Acetyl-L-aspartate. Acetyl-CoA + L-Aspartate <=> CoA + N-Acetyl-L-aspartate (R00487, EC 2.3.1.17). Catalysed by aspartate N-acetyltransferase: ASPNAT (104690786).
L-Aspartate <=> N-Acetyl-L-aspartate. N-Acetyl-L-aspartate + H2O <=> Acetate + L-Aspartate (R00488, EC 3.5.1.15). Catalysed by aspartoacylase: ASPA (104691024).
D-Aspartate <=> Oxaloacetate. D-Aspartate + H2O + Oxygen <=> Oxaloacetate + Ammonia + Hydrogen peroxide (R00359, EC 1.4.3.1). Catalysed by D-aspartate oxidase: DDO (104691421).
Acetate <=> Acetyl-CoA. Acetyl-CoA + H2O <=> CoA + Acetate (R00227, EC 3.1.2.1). Catalysed by acetyl-CoA hydrolase: ACOT12 (104695825).
Acetate <=> Acetyl adenylate. ATP + Acetate <=> Diphosphate + Acetyl adenylate (R00316, EC 6.2.1.1). Catalysed by acetyl-CoA synthetase: 104685076, ACSS2, ACSS1.
Acetyl adenylate <=> Acetyl-CoA. Acetyl adenylate + CoA <=> AMP + Acetyl-CoA (R00236, EC 6.2.1.1). Catalysed by acetyl-CoA synthetase: 104685076, ACSS2, ACSS1.
Acetaldehyde <=> Acetate. Acetaldehyde + NAD+ + H2O <=> Acetate + NADH + H+ (R00710, EC 1.2.1.3). Catalysed by aldehyde dehydrogenase (NAD+): ALDH2, 104691019, 109145003; aldehyde dehydrogenase family 9 member A1: ALDH9A1; aldehyde dehydrogenase family 7 member A1: ALDH7A1.
Acetaldehyde <=> Acetate. Acetaldehyde + NADP+ + H2O <=> Acetate + NADPH + H+ (R00711, EC 1.2.1.5). Catalysed by aldehyde dehydrogenase (NAD(P)+): 104692991, 120409613.
Pyruvate <=> (R)-Lactate. (R)-Lactate + 2 Ferricytochrome c <=> Pyruvate + 2 Ferrocytochrome c + 2 H+ (R00197, EC 1.1.2.4). Catalysed by D-lactate dehydrogenase (cytochrome): LDHD (104687563).
Acetyl phosphate <=> Acetate. Acetyl phosphate + H2O <=> Acetate + Orthophosphate (R00317, EC 3.6.1.7). Catalysed by acylphosphatase: ACYP2 (104691487), ACYP1 (120410108).
Pyruvate <=> Acetyl-CoA. Pyruvate + CoA + NAD+ <=> Acetyl-CoA + CO2 + NADH + H+ (R00209, EC 1.2.1.104). Catalysed by pyruvate dehydrogenase E1 component subunit alpha: PDHA1 (104686339); pyruvate dehydrogenase E1 component subunit beta: PDHB (104683499); dihydrolipoyl dehydrogenase: DLD; pyruvate dehydrogenase E2 component (dihydrolipoyllysine-residue acetyltransferase): DLAT (104692183).
Pyruvate <=> (S)-Lactate. (S)-Lactate + NAD+ <=> Pyruvate + NADH + H+ (R00703, EC 1.1.1.27). Catalysed by L-lactate dehydrogenase: 104685708, LDHB (104696142).
Pyruvate <=> L-Cysteine. L-Cysteine + H2O <=> Hydrogen sulfide + Pyruvate + Ammonia (R00782, EC 4.4.1.1, 4.4.1.13). Catalysed by kynurenine---oxoglutarate transaminase / cysteine-S-conjugate beta-lyase / glutamine---phenylpyruvate transaminase: KYAT1, KYAT3; cystathionine gamma-lyase: CTH.
L-Cystine <=> Thiocysteine. L-Cystine + H2O <=> Pyruvate + Ammonia + Thiocysteine (R02408, EC 4.4.1.1, 4.4.1.13). Catalysed by kynurenine---oxoglutarate transaminase / cysteine-S-conjugate beta-lyase / glutamine---phenylpyruvate transaminase: KYAT1, KYAT3; cystathionine gamma-lyase: CTH.
L-Cysteate <=> 3-Sulfopyruvate. L-Cysteate + 2-Oxoglutarate <=> 3-Sulfopyruvate + L-Glutamate (R02433, EC 2.6.1.1). Catalysed by aspartate aminotransferase, cytoplasmic: GOT1; aspartate aminotransferase, mitochondrial: GOT2.
Pyruvate <=> Mercaptopyruvate. Mercaptopyruvate + Thioredoxin <=> Hydrogen sulfide + Pyruvate + Thioredoxin disulfide (R03105, EC 2.8.1.2). Catalysed by thiosulfate/3-mercaptopyruvate sulfurtransferase: MPST (104696290), 120411875.
Mercaptopyruvate <=> L-Cysteine. L-Cysteine + 2-Oxoglutarate <=> Mercaptopyruvate + L-Glutamate (R00895, EC 2.6.1.3). Catalysed by cysteine transaminase: CISD1 (104695081).
3-Sulfinylpyruvate <=> 3-Sulfino-L-alanine. 3-Sulfino-L-alanine + 2-Oxoglutarate <=> 3-Sulfinylpyruvate + L-Glutamate (R02619, EC 2.6.1.1). Catalysed by aspartate aminotransferase, cytoplasmic: GOT1; aspartate aminotransferase, mitochondrial: GOT2.
3-Sulfino-L-alanine <=> L-Cysteine. L-Cysteine + Oxygen <=> 3-Sulfino-L-alanine (R00893, EC 1.13.11.20). Catalysed by cysteine dioxygenase: CDO1 (104690494).
L-Cysteine + [Enzyme]-cysteine <=> [Enzyme]-S-sulfanylcysteine. [Enzyme]-cysteine + L-Cysteine <=> [Enzyme]-S-sulfanylcysteine + L-Alanine (R07460, EC 2.8.1.7). Catalysed by cysteine desulfurase: NFS1 (104698041).
3-Sulfino-L-alanine <=> Hypotaurine. 3-Sulfino-L-alanine <=> Hypotaurine + CO2 (R02466, EC 4.1.1.15, 4.1.1.29). Catalysed by glutamate decarboxylase: GAD2, GAD1; sulfinoalanine decarboxylase / aspartate 1-decarboxylase: GADL1.
Taurine <=> L-Cysteate. L-Cysteate <=> Taurine + CO2 (R01682, EC 4.1.1.15, 4.1.1.29). Catalysed by glutamate decarboxylase: GAD2, GAD1; sulfinoalanine decarboxylase / aspartate 1-decarboxylase: GADL1.
Hypotaurine <=> Taurine. Hypotaurine + NADPH + H+ + Oxygen <=> Taurine + NADP+ + H2O (R12959, EC 1.8.1.-). Catalysed by dimethylaniline monooxygenase (N-oxide forming) / hypotaurine monooxygenase: 104695441, 104695454, 120410393.
Mercaptopyruvate <=> L-Cysteine. L-Cysteine + 2-Oxoglutarate <=> Mercaptopyruvate + Glutamate (R00896, EC 2.6.1.1). Catalysed by aspartate aminotransferase, cytoplasmic: GOT1; aspartate aminotransferase, mitochondrial: GOT2.

This pathway is Metabolic pathways - Corvus cornix (hooded crow).
KEGG pathway ccw01100
